One subsystem of Path2Models BMID000000141752, a genome-scale metabolic model of Propionibacterium acnes TypeIA2 P.acn17: 30 reactions and 56 genes.
The model assigns no subsystems; reactions are grouped by the KEGG pathway of their KEGG reaction, so a group may be only a fragment of its pathway. Arrows are two-way because the pipeline did not curate directions.

1. 2-oxoglutarate:ferredoxin oxidoreductase (decarboxylating), EC 1.2.7.3
   2 H(+) + CO(2) + 2 reduced ferredoxin + succinyl-CoA(5-) <-> CoA + 2 oxidized ferredoxin + 2-oxoglutarate  (intracellular)
   Genes: TIA2EST22_09310 or TIA2EST22_09315 or TIA2EST22_03505 or TIA2EST22_06105 or TIA2EST22_06270 or TIA2EST22_08450

2. Isocitrate:NADP+ oxidoreductase (decarboxylating), EC 1.1.1.42
   CO(2) + 2-oxoglutarate + NADPH <-> NADP(+) + isocitrate(3-)  (intracellular)
   Genes: TIA2EST22_08535

3. isocitrate hydro-lyase (cis-aconitate-forming), EC 4.2.1.3
   H2O + cis-aconitate(3-) <-> isocitrate(3-)  (intracellular)
   Genes: TIA2EST22_05280

4. 3-oxopropanoate:NADP+ oxidoreductase (CoA-malonylating), EC 1.2.1.-, 1.2.1.18, 1.2.1.75
   H(+) + malonyl-CoA(5-) + NADPH <-> CoA + 3-oxopropanoate + NADP(+)  (intracellular)
   Genes: TIA2EST22_02280

5. 5,10-methylenetetrahydrofolate:NADP+ oxidoreductase, EC 1.5.1.5
   (6R)-5,10-methylenetetrahydrofolate + NADP(+) <-> (6R)-5,10-methenyltetrahydrofolate + NADPH  (intracellular)
   Genes: TIA2EST22_08560 or MetaCyc_GJTL_1703_MONOMER

6. 5,10-Methenyltetrahydrofolate 5-hydrolase (decyclizing), EC 3.5.4.9, 6.3.4.3
   H2O + (6R)-5,10-methenyltetrahydrofolate <-> H(+) + 10-formyltetrahydrofolate(2-)  (intracellular)
   Genes: TIA2EST22_08560 or MetaCyc_GJTL_1703_MONOMER

7. Formate:tetrahydrofolate ligase (ADP-forming), EC 3.5.4.9, 6.3.4.3
   ATP + formate + (6S)-5,6,7,8-tetrahydrofolate <-> 10-formyltetrahydrofolate(2-) + ADP + phosphate  (intracellular)
   Genes: TIA2EST22_00230 or TIA2EST22_08580 or TIA2EST22_08585 or MetaCyc_GJTL_45_MONOMER

8. pyruvate:ferredoxin 2-oxidoreductase (CoA-acetylating), EC 1.2.7.-, 1.2.7.1
   H(+) + CO(2) + reduced ferredoxin + acetyl-CoA(4-) <-> CoA + oxidized ferredoxin + pyruvate  (intracellular)
   Genes: TIA2EST22_04920 or TIA2EST22_06105 or TIA2EST22_08450 or TIA2EST22_10155 or TIA2EST22_10160 or TIA2EST22_10165 or TIA2EST22_00815 or MetaCyc_GJTL_1855_MONOMER

9. ATP:pyruvate,phosphate phosphotransferase, EC 2.7.9.1
   pyruvate + ATP + phosphate <-> H(+) + diphosphate(3-) + AMP + phosphoenolpyruvate  (intracellular)
   Genes: TIA2EST22_10015 or MetaCyc_GJTL_1996_MONOMER

10. ATP:pyruvate,water phosphotransferase, EC 2.7.9.2
   H2O + pyruvate + ATP <-> 2 H(+) + AMP + phosphoenolpyruvate + phosphate  (intracellular)
   Genes: TIA2EST22_03890

11. Acetate:CoA ligase (AMP-forming), EC 6.2.1.1
   diphosphate(3-) + AMP + acetyl-CoA(4-) <-> CoA + acetate + ATP  (intracellular)
   Genes: TIA2EST22_04530 or MetaCyc_GJTL_888_MONOMER or MetaCyc_GJTL_889_MONOMER or MetaCyc_GJTL_890_MONOMER

12. ATP:acetate phosphotransferase, EC 2.7.2.1, 2.7.2.15
   acetyl phosphate(2-) + ADP <-> acetate + ATP  (intracellular)
   Genes: MetaCyc_GJTL_1663_MONOMER

13. Pyruvate:carbon-dioxide ligase (ADP-forming), EC 6.4.1.1
   pyruvate + ATP + bicarbonate <-> H(+) + oxaloacetate + ADP + phosphate  (intracellular)
   Genes: TIA2EST22_09825

14. (S)-malate:NAD+ oxidoreductase, EC 1.1.1.299, 1.1.1.37, 1.1.1.38
   H(+) + NADH(2-) + oxaloacetate <-> NAD(+) + (S)-malate  (intracellular)
   Genes: TIA2EST22_08545 or MetaCyc_GJTL_868_MONOMER

15. (S)-malate hydro-lyase (fumarate-forming), EC 4.2.1.2
   H2O + fumarate(2-) <-> (S)-malate  (intracellular)
   Genes: TIA2EST22_11235 or MetaCyc_GJTL_2235_MONOMER

16. succinyl-CoA:malate CoA-transferase, EC 2.8.3.-
   succinyl-CoA(5-) + (S)-malate <-> (S)-malyl-CoA + succinate(2-)  (intracellular)
   Genes: TIA2EST22_08615 or TIA2EST22_08620

17. (3S)-3-carboxy-3-hydroxypropanoyl-CoA glyoxylate-lyase (acetyl-CoA-forming), EC 4.1.3.24
   acetyl-CoA(4-) + glyoxylate <-> (S)-malyl-CoA  (intracellular)
   Genes: MetaCyc_GJTL_1870_MONOMER

18. Succinate:CoA ligase (ADP-forming), EC 6.2.1.4, 6.2.1.5
   ADP + phosphate + succinyl-CoA(5-) <-> CoA + succinate(2-) + ATP  (intracellular)
   Genes: TIA2EST22_08615 or TIA2EST22_08620

19. Succinate:(acceptor) oxidoreductase, EC 1.3.5.1, 1.3.99.1
   H(+) + succinate(2-) + FAD <-> H(+) + FADH2 + fumarate(2-)  (intracellular)
   Genes: TIA2EST22_04725 or TIA2EST22_04730 or TIA2EST22_04735 or TIA2EST22_07160 or TIA2EST22_07165 or TIA2EST22_07170

20. 5-methyltetrahydrofolate:NAD+ oxidoreductase, EC 1.5.1.20
   H(+) + NADH(2-) + (6R)-5,10-methylenetetrahydrofolate <-> 5-methyltetrahydrofolate(2-) + NAD(+)  (intracellular)
   Genes: TIA2EST22_03715

21. acetyl-CoA:oxaloacetate C-acetyltransferase [(pro-S)-carboxymethyl-forming, ADP-phosphorylating], EC 2.3.3.8, 4.1.3.6
   CoA + citrate + ATP <-> acetyl-CoA(4-) + oxaloacetate + ADP + phosphate  (intracellular)
   Genes: TIA2EST22_07090 or TIA2EST22_11135 or TIA2EST22_09385

22. Acetyl-CoA:carbon-dioxide ligase (ADP-forming), EC 6.4.1.2
   H(+) + malonyl-CoA(5-) + ADP + phosphate <-> acetyl-CoA(4-) + ATP + bicarbonate  (intracellular)
   Genes: TIA2EST22_08440

23. Propanoyl-CoA:carbon-dioxide ligase (ADP-forming), EC 6.4.1.3
   H(+) + (S)-methylmalonyl-CoA(5-) + ADP + phosphate <-> ATP + bicarbonate + propionyl-CoA(4-)  (intracellular)
   Genes: TIA2EST22_08385

24. acetyl-CoA:phosphate acetyltransferase, EC 2.3.1.8
   CoA + acetyl phosphate(2-) <-> acetyl-CoA(4-) + phosphate  (intracellular)

25. citrate hydro-lyase (cis-aconitate-forming), EC 4.2.1.3, 4.2.1.4
   H2O + cis-aconitate(3-) <-> citrate  (intracellular)
   Genes: TIA2EST22_05280 or MetaCyc_GJTL_1038_MONOMER

26. (S)-3-Hydroxybutanoyl-CoA hydro-lyase, EC 4.2.1.-, 4.2.1.116, 4.2.1.17, 4.2.1.55
   H2O + crotonoyl-CoA(4-) <-> (S)-3-hydroxybutanoyl-CoA(4-)  (intracellular)
   Genes: TIA2EST22_09285 or MetaCyc_GJTL_1850_MONOMER

27. (R)-Methylmalonyl-CoA CoA-carbonylmutase, EC 5.4.99.2
   succinyl-CoA(5-) <-> (R)-methylmalonyl-CoA(5-)  (intracellular)
   Genes: TIA2EST22_03000 or TIA2EST22_03005

28. Methylmalonyl-CoA epimerase, EC 5.1.99.1
   (R)-methylmalonyl-CoA(5-) <-> (S)-methylmalonyl-CoA(5-)  (intracellular)
   Genes: TIA2EST22_05485

29. 3-Hydroxypropionyl-CoA hydro-lyase, EC 4.2.1.116, 4.2.1.17
   H2O + acryloyl-CoA(4-) <-> 3-hydroxypropanoyl-CoA(4-)  (intracellular)
   Genes: TIA2EST22_09285

30. (3S)-citramalyl-CoA hydro-lyase (mesaconyl-C4-CoA-forming)
   (3S)-citramalyl-CoA(5-) <-> mesaconyl-C4-CoA + H2O  (intracellular)
   Genes: TIA2EST22_10670

Genes: TIA2EST22_04530, MetaCyc_GJTL_888_MONOMER, MetaCyc_GJTL_889_MONOMER, MetaCyc_GJTL_890_MONOMER, TIA2EST22_09310, TIA2EST22_09315, TIA2EST22_03505, TIA2EST22_06105, TIA2EST22_06270, TIA2EST22_08450, TIA2EST22_08615, TIA2EST22_08620, TIA2EST22_11235, MetaCyc_GJTL_2235_MONOMER, TIA2EST22_05280, MetaCyc_GJTL_1038_MONOMER, TIA2EST22_08545, MetaCyc_GJTL_868_MONOMER, TIA2EST22_09285, MetaCyc_GJTL_1850_MONOMER, TIA2EST22_03000, TIA2EST22_03005, TIA2EST22_05485, TIA2EST22_08385, TIA2EST22_08535, TIA2EST22_10015, MetaCyc_GJTL_1996_MONOMER, TIA2EST22_02280, TIA2EST22_04725, TIA2EST22_04730, TIA2EST22_04735, TIA2EST22_07160, TIA2EST22_07165, TIA2EST22_07170, TIA2EST22_03715, TIA2EST22_08560, MetaCyc_GJTL_1703_MONOMER, TIA2EST22_00230, TIA2EST22_08580, TIA2EST22_08585, MetaCyc_GJTL_45_MONOMER, TIA2EST22_08440, TIA2EST22_04920, TIA2EST22_10155, TIA2EST22_10160, TIA2EST22_10165, TIA2EST22_00815, MetaCyc_GJTL_1855_MONOMER, TIA2EST22_07090, TIA2EST22_11135, TIA2EST22_09385, TIA2EST22_09825, TIA2EST22_03890, TIA2EST22_10670, MetaCyc_GJTL_1870_MONOMER, MetaCyc_GJTL_1663_MONOMER

Subsystem: Carbon fixation pathways in prokaryotes